Cardiolipin Biosynthesis CL(i-14:0/a-15:0/i-15:0/i-12:0)[rac] (SMP0545477)

Organism: Bos taurus
Category: Metabolite Pathway / Metabolic
Propagated by homology from SMP0365332

Description
Cardiolipin (CL) is an important component of the inner mitochondrial membrane where it constitutes about 20% of the total lipid composition. It is essential for the optimal function of numerous enzymes that are involved in mitochondrial energy metabolism (Wikipedia). Cardiolipin biosynthesis occurs mainly in the mitochondria, but there also exists an alternative synthesis route for CDP-diacylglycerol that takes place in the endoplasmic reticulum. This second route may supplement this pathway. All membrane-localized enzymes are coloured dark green in the image. First, dihydroxyacetone phosphate (or glycerone phosphate) from glycolysis is used by the cytosolic enzyme glycerol-3-phosphate dehydrogenase [NAD(+)] to synthesize sn-glycerol 3-phosphate. Second, the mitochondrial outer membrane enzyme glycerol-3-phosphate acyltransferase esterifies an acyl-group to the sn-1 position of sn-glycerol 3-phosphate to form 1-acyl-sn-glycerol 3-phosphate (lysophosphatidic acid or LPA). Third, the enzyme 1-acyl-sn-glycerol-3-phosphate acyltransferase converts LPA into phosphatidic acid (PA or 1,2-diacyl-sn-glycerol 3-phosphate) by esterifying an acyl-group to the sn-2 position of the glycerol backbone. PA is then transferred to the inner mitochondrial membrane to continue cardiolipin synthesis. Fourth, magnesium-dependent phosphatidate cytidylyltransferase catalyzes the conversion of PA into CDP-diacylglycerol. Fifth, CDP-diacylglycerol--glycerol-3-phosphate 3-phosphatidyltransferase synthesizes phosphatidylglycerophosphate (PGP). Sixth, phosphatidylglycerophosphatase and protein-tyrosine phosphatase dephosphorylates PGP to form phosphatidylglycerol (PG). Last, cardiolipin synthase catalyzes the synthesis of cardiolipin by transferring a phosphatidyl group from a second CDP-diacylglycerol to PG. It requires a divalent metal cation cofactor.

Reactions among these elements
1. Dihydroxyacetone phosphate + NADH => Glycerol 3-phosphate + NAD; enzyme: Glycerol-3-phosphate dehydrogenase [NAD(+)], cytoplasmic (GPD1)
2. Isotetradecanoyl-CoA + Glycerol 3-phosphate => Coenzyme A + LysoPA(i-14:0/0:0); enzyme: Glycerol-3-phosphate acyltransferase
3. LysoPA(i-14:0/0:0) + Anteisopentadecanoyl-CoA => PA(i-14:0/a-15:0) + Coenzyme A; enzyme: 1-Acyl-sn-glycerol-3-phosphate acyltransferase epsilon
4. Cytidine triphosphate + PA(i-14:0/a-15:0) => Pyrophosphate + CDP-DG(i-14:0/a-15:0); enzyme: Phosphatidate cytidylyltransferase 2
5. CDP-DG(i-14:0/a-15:0) + Glycerol 3-phosphate => PGP(i-14:0/a-15:0) + Cytidine monophosphate; enzyme: CDP-diacylglycerol--glycerol-3-phosphate 3-phosphatidyltransferase, mitochondrial

Proteins
Glycerol-3-phosphate dehydrogenase [NAD(+)], cytoplasmic (GPD1, Q5EA88); Glycerol-3-phosphate dehydrogenase [NAD(+)], cytoplasmic (GPD1, Q2HJE6); Phosphatidate cytidylyltransferase 2 (CDS2, A0JNC1); CDP-diacylglycerol--glycerol-3-phosphate 3-phosphatidyltransferase, mitochondrial (PGS1, Q2KJ28); Glycerol-3-phosphate acyltransferase; 1-Acyl-sn-glycerol-3-phosphate acyltransferase epsilon; Phosphatidylglycerophosphatase and protein-tyrosine phosphatase 1; Cardiolipin synthase

Genes in the diagram
GPAM, AGPAT4, PTPMT1, CRLS1

Metabolites
Anteisopentadecanoyl-CoA; CDP-DG(i-14:0/a-15:0); CDP-DG(i-15:0/i-12:0); Coenzyme A; Cytidine monophosphate; Cytidine triphosphate; Dihydroxyacetone phosphate; Glycerol 3-phosphate; Hydrogen Ion; Isotetradecanoyl-CoA; LysoPA(i-14:0/0:0); NAD; NADH; PA(i-14:0/a-15:0); PG(16:0/16:0); PGP(i-14:0/a-15:0); Phosphate; Pyrophosphate; Water

References
PMID 16305752, PMID 16276094, PMID 19393038